Glycine, serine and threonine metabolism - Bacillus sp. OxB-1
KEGG pathway baco00260
Organism: Bacillus sp. OxB-1 (Prokaryotes > Bacteria > Bacilli > Bacillus)
Derived from the reference map by orthology, which does not show that the pathway is active here.
Class: Metabolism > Amino acid metabolism

Threonine biosynthesis, aspartate => homoserine => threonine (module M00018, complete in this genome):
(1) L-Aspartate => 4-Phospho-L-aspartate. ATP + L-Aspartate <=> ADP + 4-Phospho-L-aspartate (R00480, EC 2.7.2.4). Catalysed by aspartate kinase: OXB_0989, OXB_1930.
(2) 4-Phospho-L-aspartate => L-Aspartate 4-semialdehyde. L-Aspartate 4-semialdehyde + Orthophosphate + NADP+ <=> 4-Phospho-L-aspartate + NADPH + H+ (R02291, EC 1.2.1.11). Catalysed by aspartate-semialdehyde dehydrogenase: OXB_2101.
(3) L-Aspartate 4-semialdehyde <=> L-Homoserine. L-Homoserine + NAD+ <=> L-Aspartate 4-semialdehyde + NADH + H+ (R01773, EC 1.1.1.3). Catalysed by homoserine dehydrogenase: OXB_0990. Alternatively: L-Homoserine + NADP+ <=> L-Aspartate 4-semialdehyde + NADPH + H+ (R01775, EC 1.1.1.3). Catalysed by homoserine dehydrogenase: OXB_0990.
(4) L-Homoserine => O-Phospho-L-homoserine. ATP + L-Homoserine <=> ADP + O-Phospho-L-homoserine (R01771, EC 2.7.1.39). Catalysed by homoserine kinase: OXB_0992.
(5) O-Phospho-L-homoserine => L-Threonine. O-Phospho-L-homoserine + H2O <=> L-Threonine + Orthophosphate (R01466, EC 4.2.3.1). Catalysed by threonine synthase: OXB_0991.

Ectoine biosynthesis, aspartate => ectoine (module M00033, complete in this genome):
(1) L-Aspartate => 4-Phospho-L-aspartate. Reaction R00480 (OXB_0989, OXB_1930), as in step 1 of module M00018.
(2) 4-Phospho-L-aspartate => L-Aspartate 4-semialdehyde. Reaction R02291 (OXB_2101), as in step 2 of module M00018.
(3) L-Aspartate 4-semialdehyde => L-2,4-Diaminobutanoate. L-Glutamate + L-Aspartate 4-semialdehyde <=> 2-Oxoglutarate + L-2,4-Diaminobutanoate (R06977, EC 2.6.1.76). Catalysed by diaminobutyrate-2-oxoglutarate transaminase: OXB_0573.
(4) L-2,4-Diaminobutanoate => N(gamma)-Acetyldiaminobutyrate. L-2,4-Diaminobutanoate + Acetyl-CoA <=> N(gamma)-Acetyldiaminobutyrate + CoA (R06978, EC 2.3.1.178). Catalysed by L-2,4-diaminobutyric acid acetyltransferase: OXB_0574.
(5) N(gamma)-Acetyldiaminobutyrate => Ectoine. N(gamma)-Acetyldiaminobutyrate <=> H2O + Ectoine (R06979, EC 4.2.1.108). Catalysed by L-ectoine synthase: OXB_0572.

Serine biosynthesis, glycerate-3P => serine (module M00020, complete in this genome):
(1) 3-Phospho-D-glycerate <=> 3-Phosphonooxypyruvate. 3-Phospho-D-glycerate + NAD+ <=> 3-Phosphonooxypyruvate + NADH + H+ (R01513, EC 1.1.1.95). Catalysed by D-3-phosphoglycerate dehydrogenase / 2-oxoglutarate reductase: OXB_3478.
(2) 3-Phosphonooxypyruvate <=> O-Phospho-L-serine. O-Phospho-L-serine + 2-Oxoglutarate <=> 3-Phosphonooxypyruvate + L-Glutamate (R04173, EC 2.6.1.52). Catalysed by phosphoserine aminotransferase: OXB_0370.
(3) O-Phospho-L-serine => L-Serine. O-Phospho-L-serine + H2O <=> L-Serine + Orthophosphate (R00582, EC 3.1.3.3). Catalysed by phosphoserine phosphatase: OXB_3479.

Glycine cleavage system (module M00621, complete in this genome):
(1) Glycine + Lipoylprotein <=> [Protein]-S8-aminomethyldihydrolipoyllysine + CO2 (R03425, EC 1.4.4.2). Catalysed by glycine cleavage system P protein (glycine dehydrogenase) subunit 1: OXB_2798; glycine cleavage system P protein (glycine dehydrogenase) subunit 2: OXB_2797.
(2) [Protein]-S8-aminomethyldihydrolipoyllysine + Tetrahydrofolate <=> Dihydrolipoylprotein + 5,10-Methylenetetrahydrofolate + Ammonia (R04125, EC 2.1.2.10). Catalysed by glycine cleavage system T protein (aminomethyltransferase): OXB_2799.
(3) Dihydrolipoylprotein => Lipoylprotein. Dihydrolipoylprotein + NAD+ <=> Lipoylprotein + NADH + H+ (R03815, EC 1.8.1.4). Catalysed by dihydrolipoyl dehydrogenase: OXB_1906, OXB_2732.
(4) From the substrate of step 2: Glycine + Tetrahydrofolate => Ammonia + 5,10-Methylenetetrahydrofolate. Glycine + Tetrahydrofolate + NAD+ <=> 5,10-Methylenetetrahydrofolate + Ammonia + CO2 + NADH + H+ (R01221, EC 1.4.1.27). Catalysed by glycine cleavage system P protein (glycine dehydrogenase) subunit 1: OXB_2798; glycine cleavage system P protein (glycine dehydrogenase) subunit 2: OXB_2797; dihydrolipoyl dehydrogenase: OXB_1906, OXB_2732; glycine cleavage system T protein (aminomethyltransferase): OXB_2799; glycine cleavage system H protein: OXB_0078.

Further reactions:
- Glycine <=> L-Serine. 5,10-Methylenetetrahydrofolate + Glycine + H2O <=> Tetrahydrofolate + L-Serine (R00945, EC 2.1.2.1). Catalysed by glycine hydroxymethyltransferase: OXB_1432.
- L-Serine => Pyruvate. L-Serine <=> Pyruvate + Ammonia (R00220, EC 4.3.1.17, 4.3.1.19). Catalysed by L-serine dehydratase: OXB_2006, OXB_2007; threonine dehydratase: OXB_1505, OXB_2634.
- L-Threonine <=> Glycine. L-Threonine <=> Glycine + Acetaldehyde (R00751, EC 4.1.2.48). Catalysed by threonine aldolase: OXB_0135.
- Glycine <=> L-Allothreonine. L-Allothreonine <=> Glycine + Acetaldehyde (R06171, EC 4.1.2.48). Catalysed by threonine aldolase: OXB_0135.
- L-Threonine => 2-Oxobutanoate. L-Threonine <=> 2-Oxobutanoate + Ammonia (R00996, EC 4.3.1.19). Catalysed by threonine dehydratase: OXB_1505, OXB_2634.
- D-Serine <=> Pyruvate. D-Serine <=> Pyruvate + Ammonia (R00221, EC 4.3.1.18). Catalysed by D-serine dehydratase: OXB_0776.
- L-Serine => Phosphatidylserine. CDP-diacylglycerol + L-Serine <=> CMP + Phosphatidylserine (R01800, EC 2.7.8.8). Catalysed by CDP-diacylglycerol---serine O-phosphatidyltransferase: OXB_2243.
- L-Serine => L-Tryptophan. L-Serine + Indoleglycerol phosphate <=> L-Tryptophan + D-Glyceraldehyde 3-phosphate + H2O (R02722, EC 4.2.1.20). Catalysed by tryptophan synthase alpha chain: OXB_0814; tryptophan synthase beta chain: OXB_0815, OXB_3510.
- D-Glycerate <=> Hydroxypyruvate. D-Glycerate + NAD+ <=> Hydroxypyruvate + NADH + H+ (R01388, EC 1.1.1.81). Catalysed by glyoxylate/hydroxypyruvate/2-ketogluconate reductase: OXB_2645.
- D-Glycerate <=> Hydroxypyruvate. D-Glycerate + NADP+ <=> Hydroxypyruvate + NADPH + H+ (R01392, EC 1.1.1.79, 1.1.1.81). Catalysed by glyoxylate/hydroxypyruvate/2-ketogluconate reductase: OXB_2645.
- D-Glycerate => 2-Phospho-D-glycerate. D-Glycerate + ATP <=> 2-Phospho-D-glycerate + ADP (R08572, EC 2.7.1.165). Catalysed by glycerate 2-kinase: OXB_3163.
- 2-Phospho-D-glycerate <=> 3-Phospho-D-glycerate (R01518, EC 5.4.2.12). Catalysed by 2,3-bisphosphoglycerate-independent phosphoglycerate mutase: OXB_0150.

Modules complete in this genome:
- Serine biosynthesis, glycerate-3P => serine (M00020)
- Ectoine biosynthesis, aspartate => ectoine (M00033)
- Threonine biosynthesis, aspartate => homoserine => threonine (M00018)
- Glycine cleavage system (M00621)
